Gut microbiome atlas model msp_0458: Chloroalkane and chloroalkene degradation
Organism: Catenibacterium mitsuokai (metagenomic species pangenome msp_0458)
5 reactions.
The model file names no subsystems; reactions are grouped by the subsystem or pathway that their identifiers have in BiGG, VMH, KEGG or MetaCyc, so a group may be only a fragment of its pathway.

reaction | equation | compartment | EC | gene rule | PMID
rxn03598: Chloroacetaldehyde:NAD+ oxidoreductase | H2O + NAD + 2-Chloroethanal => NADH + 2 H+ + Chloroacetic acid | cytosol | 1.2.1.3 | - | -
rxn14054: trans-3-Chloro-2-propene-1-ol:NAD+ oxidoreductase | NAD + trans-3-Chloro-2-propene-1-ol <=> NADH + H+ + 3-Chloroallyl aldehyde | cytosol | 1.1.1.1 | - | -
rxn03552 | H2O + 3-Chloroallyl aldehyde => 3 H+ + trans-3-Chloroacrylic acid | cytosol | 1.2.1.3 | - | -
rxn14089: cis-3-Chloro-2-propene-1-ol:NAD+ oxidoreductase | NAD + cis-3-Chloro-2-propene-1-ol <=> NADH + H+ + cis-3-Chloroallyl aldehyde | cytosol | 1.1.1.1 | - | -
rxn06890 | H2O + cis-3-Chloroallyl aldehyde => 3 H+ + cis-3-Chloroacrylic acid | cytosol | 1.2.1.3 | - | -